Pseudomonas_aeruginosa_SPT18_SEED_model (liaochen1988/Source_code_for_Pseudomonas_Metabolomics_Paper): Purine metabolism
Organism: Pseudomonas aeruginosa
55 reactions and 56 genes.
The model file names no subsystems; reactions are grouped by the subsystem or pathway that their identifiers have in BiGG, VMH, KEGG or MetaCyc, so a group may be only a fragment of its pathway.

1. guanosine 3 5 bisdiphosphate 3 diphosphohydrolase (rxn00242_c0), EC 3.1.7.2
   H2O + Guanosine 3',5'-bis(diphosphate) → PPi + GDP  (cytosol_0)
   Genes: fig|287.6646.peg.6375

2. ATP:AMP phosphotransferase (rxn00097_c0), EC 2.7.4.3
   ATP + AMP + H+ ⇌ 2 ADP  (cytosol_0)
   Genes: fig|287.6646.peg.1396

3. AMP phosphoribohydrolase (rxn00131_c0), EC 3.2.2.4
   H2O + AMP ⇌ ribose-5-phosphate + Adenine  (cytosol_0)
   Genes: fig|287.6646.peg.1063

4. Adenosine ribohydrolase (rxn00927_c0), EC 3.2.2.1, 3.2.2.7, 3.2.2.8
   H2O + Adenosine ⇌ D-Ribose + Adenine  (cytosol_0)
   Genes: fig|287.6646.peg.158 or fig|287.6646.peg.496

5. Xanthosine ribohydrolase (rxn01545_c0), EC 3.2.2.1, 3.2.2.8
   H2O + Xanthosine ⇌ D-Ribose + XAN  (cytosol_0)
   Genes: fig|287.6646.peg.158

6. Inosine ribohydrolase (rxn01299_c0), EC 3.2.2.1, 3.2.2.2, 3.2.2.8
   H2O + Inosine ⇌ D-Ribose + HYXN  (cytosol_0)
   Genes: fig|287.6646.peg.158

7. Guanosine ribohydrolase (rxn01226_c0), EC 3.2.2.1, 3.2.2.8
   H2O + Guanosine ⇌ D-Ribose + Guanine  (cytosol_0)
   Genes: fig|287.6646.peg.158

8. GMP diphosphate 5 phospho alpha D ribosyltransferase (rxn00915_c0), EC 2.4.2.22, 2.4.2.7, 2.4.2.8
   PRPP + Guanine → PPi + H+ + GMP  (cytosol_0)
   Genes: fig|287.6646.peg.5537

9. Guanosine 3',5'-cyclic phosphate 5'-nucleotidohydrolase (rxn00920_c0), EC 3.1.4.17, 3.1.4.35
   H2O + cGMP ⇌ H+ + GMP  (cytosol_0)
   Genes: fig|287.6646.peg.5885

10. ATP GMP phosphotransferase (rxn00239_c0), EC 2.7.4.8
   ATP + H+ + GMP ⇌ ADP + GDP  (cytosol_0)
   Genes: fig|287.6646.peg.6373 or fig|287.6646.peg.6373

11. Guanine aminohydrolase (rxn01225_c0), EC 3.5.4.3
   H2O + H+ + Guanine → NH3 + XAN  (cytosol_0)
   Genes: (fig|287.6646.peg.148 or fig|287.6646.peg.157 or fig|287.6646.peg.4219 or fig|287.6646.peg.3035) or fig|287.6646.peg.163

12. hypoxanthine NAD oxidoreductase (rxn01297_c0), EC 1.17.1.4
   H2O + NAD + HYXN ⇌ NADH + H+ + XAN  (cytosol_0)
   Genes: fig|287.6646.peg.3684 or fig|287.6646.peg.4217 or fig|287.6646.peg.4216 or fig|287.6646.peg.4216

13. xanthine:NAD+ oxidoreductase (rxn01522_c0), EC 1.1.1.204, 1.17.1.4
   H2O + NAD + XAN → NADH + H+ + Urate  (cytosol_0)
   Genes: fig|287.6646.peg.3684 or (fig|287.6646.peg.4217 and fig|287.6646.peg.4216 and fig|287.6646.peg.4216)

14. XMP:pyrophosphate phosphoribosyltransferase (rxn01544_c0), EC 2.4.2.22, 2.4.2.8
   PRPP + XAN → PPi + H+ + XMP  (cytosol_0)
   Genes: fig|287.6646.peg.5537 or fig|287.6646.peg.6333

15. IMP:NAD+ oxidoreductase (rxn00834_c0), EC 1.1.1.205
   H2O + NAD + IMP ⇌ NADH + H+ + XMP  (cytosol_0)
   Genes: fig|287.6646.peg.1285

16. IMP diphosphate phospho D ribosyltransferase (rxn00836_c0), EC 2.4.2.8
   PRPP + HYXN → PPi + H+ + IMP  (cytosol_0)
   Genes: fig|287.6646.peg.5537

17. IMP:L-aspartate ligase (GDP-forming) (rxn00838_c0), EC 6.3.4.4
   GTP + L-Aspartate + IMP → Phosphate + GDP + 2 H+ + Adenylosuccinate  (cytosol_0)
   Genes: fig|287.6646.peg.5853

18. N6 1 2 dicarboxyethylAMP AMP lyase fumarate forming (rxn00800_c0), EC 4.3.2.2
   Adenylosuccinate ⇌ AMP + Fumarate  (cytosol_0)
   Genes: fig|287.6646.peg.2714 or fig|287.6646.peg.2714

19. 1 5 Phosphoribosyl 5 amino 4 N succinocarboxamide imidazole AMP lyase (rxn03136_c0), EC 4.3.2.2
   SAICAR ⇌ H+ + Fumarate + AICAR  (cytosol_0)
   Genes: fig|287.6646.peg.2714 or fig|287.6646.peg.2714

20. 10 Formyltetrahydrofolate 5 phosphoribosyl 5 amino 4 imidazolecarboxamide formyltransferase (rxn03137_c0), EC 2.1.2.3
   10-Formyltetrahydrofolate + AICAR ⇌ Tetrahydrofolate + FAICAR  (cytosol_0)
   Genes: fig|287.6646.peg.5766 and fig|287.6646.peg.5766

21. 10 Formyltetrahydrofolate 5 phosphoribosylglycinamide formyltransferase (rxn03004_c0), EC 2.1.2.2
   10-Formyltetrahydrofolate + GAR ⇌ H+ + Tetrahydrofolate + N-Formyl-GAR  (cytosol_0)
   Genes: fig|287.6646.peg.4822 or fig|287.6646.peg.4822

22. 5 Phosphoribosylformylglycinamide L glutamine amido ligase ADP forming (rxn03084_c0), EC 6.3.5.3
   H2O + ATP + L-Glutamine + N-Formyl-GAR → ADP + Phosphate + L-Glutamate + H+ + 5'-Phosphoribosylformylglycinamidine  (cytosol_0)
   Genes: fig|287.6646.peg.1314 and unknown gene and fig|287.6646.peg.1314

23. 2 Formamido N1 5 phosphoribosylacetamidine cyclo ligase ADP forming (rxn02937_c0), EC 6.3.3.1
   ATP + 5'-Phosphoribosylformylglycinamidine ⇌ ADP + Phosphate + H+ + AIR  (cytosol_0)
   Genes: fig|287.6646.peg.4821 or fig|287.6646.peg.4821

24. IMP 1,2-hydrolase (decyclizing) (rxn00832_c0), EC 2.1.2.3, 3.5.4.10
   H2O + IMP ⇌ FAICAR  (cytosol_0)
   Genes: fig|287.6646.peg.5766 and fig|287.6646.peg.5766

25. AMP diphosphate phospho D ribosyltransferase (rxn00139_c0), EC 2.4.2.7, 2.4.2.8
   PRPP + Adenine → PPi + AMP + H+  (cytosol_0)
   Genes: fig|287.6646.peg.4197

26. 2 Deoxyguanosine 5 triphosphate oxydized thioredoxin 2 oxidoreductase (rxn05234_c0), EC 1.17.4.2
   GTP + trdrd → H2O + dGTP + trdox  (cytosol_0)
   Genes: fig|287.6646.peg.3696

27. ATP dGDP phosphotransferase (rxn01353_c0), EC 2.7.4.6
   ATP + dGDP ⇌ ADP + dGTP  (cytosol_0)
   Genes: fig|287.6646.peg.1246

28. Allantoate amidinohydrolase (rxn01746_c0), EC 3.5.3.4
   H2O + Allantoate ⇌ Urea + Ureidoglycolate  (cytosol_0)
   Genes: fig|287.6646.peg.4226

29. Urea amidohydrolase (rxn00101_c0), EC 3.5.1.5
   H2O + 2 H+ + Urea → CO2 + 2 NH3  (cytosol_0)
   Genes: (fig|287.6646.peg.5778 and fig|287.6646.peg.5781 and fig|287.6646.peg.5780) or (fig|287.6646.peg.5777 and fig|287.6646.peg.5805 and fig|287.6646.peg.5804 and fig|287.6646.peg.5806) or fig|287.6646.peg.339

30. Ureidoglycine aminohydrolase (rxn03842_c0), EC 3.5.3.-, 3.5.3.26
   H2O + Ureidoglycine ⇌ NH3 + Ureidoglycolate  (cytosol_0)
   Genes: fig|287.6646.peg.338

31. 5 phosphoribosylamine diphosphate phospho alpha D ribosyltransferase glutamate amidating (rxn00790_c0), EC 2.4.2.14
   H2O + L-Glutamine + PRPP → PPi + L-Glutamate + H+ + 5-Phosphoribosylamine  (cytosol_0)
   Genes: fig|287.6646.peg.1989 or fig|287.6646.peg.721

32. 5-Phospho-D-ribosylamine:glycine ligase (ADP-forming) (rxn02895_c0), EC 6.3.4.13
   ATP + Glycine + 5-Phosphoribosylamine → ADP + Phosphate + H+ + GAR  (cytosol_0)
   Genes: fig|287.6646.peg.5767

33. ATP GDP phosphotransferase (rxn00237_c0), EC 2.7.4.6
   ATP + GDP ⇌ ADP + GTP  (cytosol_0)
   Genes: fig|287.6646.peg.1246

34. P1 P4 bis5 adenosyl tetraphosphate nucleotidebisphosphohydrolase (rxn00095_c0), EC 3.6.1.41
   H2O + AppppA → 2 ADP  (cytosol_0)
   Genes: fig|287.6646.peg.663

35. ATP:(d)GMP phosphotransferase (rxn01509_c0), EC 2.7.4.12, 2.7.4.8
   ATP + H+ + dGMP ⇌ ADP + dGDP  (cytosol_0)
   Genes: fig|287.6646.peg.6373 or fig|287.6646.peg.6373

36. 1 5 Phosphoribosyl 5 amino 4 carboxyimidazole L aspartate ligase ADP forming (rxn03147_c0), EC 6.3.2.6
   ATP + L-Aspartate + 5'-Phosphoribosyl-4-carboxy-5-aminoimidazole → ADP + Phosphate + H+ + SAICAR  (cytosol_0)
   Genes: fig|287.6646.peg.4760 or fig|287.6646.peg.4821

37. ATP IDP phosphotransferase (rxn00515_c0), EC 2.7.4.6
   ATP + IDP ⇌ ADP + ITP  (cytosol_0)
   Genes: fig|287.6646.peg.1246

38. ADPribose ribophosphohydrolase (rxn00775_c0), EC 3.6.1.-, 3.6.1.13, 3.6.1.21
   H2O + ADPribose → AMP + 2 H+ + ribose-5-phosphate  (cytosol_0)
   Genes: fig|287.6646.peg.5887 or fig|287.6646.peg.2532

39. 2 Deoxyadenosine 5 diphosphate oxidized thioredoxin 2 oxidoreductase (rxn05231_c0), EC 1.17.4.1
   ADP + trdrd → H2O + dADP + trdox  (cytosol_0)
   Genes: fig|287.6646.peg.4596 or fig|287.6646.peg.4595

40. ATP dAMP phosphotransferase (rxn01127_c0), EC 2.7.4.11, 2.7.4.3
   ATP + H+ + dAMP ⇌ ADP + dADP  (cytosol_0)
   Genes: fig|287.6646.peg.1396

41. ATP dADP phosphotransferase (rxn00839_c0), EC 2.7.4.6
   ATP + dADP ⇌ ADP + dATP  (cytosol_0)
   Genes: fig|287.6646.peg.1246

42. ATP:sulfate adenylyltransferase (rxn00379_c0), EC 2.7.7.4
   ATP + Sulfate ⇌ PPi + APS  (cytosol_0)
   Genes: fig|287.6646.peg.5317 or fig|287.6646.peg.5316

43. ATP:adenylylsulfate 3'-phosphotransferase (rxn00361_c0), EC 2.7.1.25
   ATP + APS ⇌ ADP + 3-phosphoadenylylsulfate + H+  (cytosol_0)
   Genes: fig|287.6646.peg.5316

44. ATP GTP 3 diphosphotransferase (rxn00303_c0), EC 2.7.6.5
   ATP + GTP ⇌ AMP + 2 H+ + Guanosine 5'-triphosphate,3'-diphosphate  (cytosol_0)
   Genes: fig|287.6646.peg.4833 or fig|287.6646.peg.6375

45. ATP diphosphate lyase cyclizing 3 5 cyclic AMP forming (rxn00065_c0), EC 4.6.1.1
   ATP → PPi + H+ + cAMP  (cytosol_0)
   Genes: (fig|287.6646.peg.1345 or fig|287.6646.peg.6277) or (fig|287.6646.peg.6277 or fig|287.6646.peg.1345)

46. Adenosine 3',5'-phosphate 5'-nucleotidohydrolase (rxn00140_c0), EC 3.1.4.17, 3.1.4.53
   H2O + cAMP ⇌ AMP + H+  (cytosol_0)
   Genes: fig|287.6646.peg.5885

47. ATP:adenosine 5'-phosphotransferase (rxn00134_c0), EC 2.7.1.20, 2.7.1.74
   ATP + Adenosine ⇌ ADP + AMP + H+  (cytosol_0)
   Genes: fig|287.6646.peg.5408

48. 2 Deoxyguanosine 5 diphosphate oxidized thioredoxin 2 oxidoreductase (rxn05233_c0), EC 1.17.4.1
   GDP + trdrd → H2O + dGDP + trdox  (cytosol_0)
   Genes: fig|287.6646.peg.4596 or fig|287.6646.peg.4595

49. ATP:carbamate phosphotransferase (rxn00114_c0), EC 2.7.2.2
   ATP + CO2 + NH3 ⇌ ADP + 2 H+ + Carbamoylphosphate  (cytosol_0)
   Genes: fig|287.6646.peg.6171

50. 5-Hydroxyisourate amidohydrolase (rxn04453_c0), EC 3.5.2.17
   H2O + 5-Hydroxyisourate → H+ + 5-Hydroxy-2-oxo-4-ureido-2,5-dihydro-1H-imidazole-5-carboxylate  (cytosol_0)
   Genes: fig|287.6646.peg.6587 or fig|287.6646.peg.464 or fig|287.6646.peg.1562

51. rxn04457 (rxn04457_c0)
   5-Hydroxy-2-oxo-4-ureido-2,5-dihydro-1H-imidazole-5-carboxylate → CO2 + (R)-Allantoin  (cytosol_0)
   Genes: unknown gene

52. Deoxyadenosine aminohydrolase (rxn01858_c0), EC 3.5.4.4
   H2O + H+ + Deoxyadenosine → NH3 + Deoxyinosine  (cytosol_0)
   Genes: fig|287.6646.peg.163

53. Adenosine aminohydrolase (rxn01137_c0), EC 3.5.4.4
   H2O + H+ + Adenosine → NH3 + Inosine  (cytosol_0)
   Genes: fig|287.6646.peg.163

54. 2 Deoxyadenosine 5 triphosphate oxydized thioredoxin 2 oxidoreductase (rxn05232_c0), EC 1.17.4.2
   ATP + trdrd → H2O + dATP + trdox  (cytosol_0)
   Genes: fig|287.6646.peg.3696

55. rxn03323 (rxn03323_c0), EC 3.5.3.-
   H2O + 2 H+ + 5-Ureido-4-imidazole carboxylate ⇌ CO2 + NH3 + 5-Amino-4-imidazole carboxylate  (cytosol_0)
   Genes: fig|287.6646.peg.338

Genes: fig|287.6646.peg.5537, fig|287.6646.peg.2714, fig|287.6646.peg.3684, fig|287.6646.peg.4217, fig|287.6646.peg.4216, fig|287.6646.peg.5885, fig|287.6646.peg.5316, fig|287.6646.peg.6375, fig|287.6646.peg.1396, fig|287.6646.peg.1063, fig|287.6646.peg.3696, fig|287.6646.peg.4226, fig|287.6646.peg.158, fig|287.6646.peg.496, fig|287.6646.peg.4197, fig|287.6646.peg.1989, fig|287.6646.peg.721, fig|287.6646.peg.1246, fig|287.6646.peg.5853, fig|287.6646.peg.663, fig|287.6646.peg.6373, fig|287.6646.peg.4760, fig|287.6646.peg.4821, fig|287.6646.peg.6333, fig|287.6646.peg.5766, fig|287.6646.peg.5887, fig|287.6646.peg.2532, fig|287.6646.peg.338, fig|287.6646.peg.5767, fig|287.6646.peg.4596, fig|287.6646.peg.4595, fig|287.6646.peg.5317, fig|287.6646.peg.4833, fig|287.6646.peg.1345, fig|287.6646.peg.6277, fig|287.6646.peg.5778, fig|287.6646.peg.5781, fig|287.6646.peg.5780, fig|287.6646.peg.5777, fig|287.6646.peg.5805, fig|287.6646.peg.5804, fig|287.6646.peg.5806, fig|287.6646.peg.339, fig|287.6646.peg.1285, fig|287.6646.peg.1314, fig|287.6646.peg.5408, fig|287.6646.peg.6171, fig|287.6646.peg.6587, fig|287.6646.peg.464, fig|287.6646.peg.1562, fig|287.6646.peg.148, fig|287.6646.peg.157, fig|287.6646.peg.4219, fig|287.6646.peg.3035, fig|287.6646.peg.163, fig|287.6646.peg.4822